smallmodel (opencobra/cobratoolbox): Oxidative phosphorylation (part 1 of 2)
Organism: Homo sapiens
6 reactions and 69 genes.

1. Inorganic Diphosphatase, EC 3.6.1.1
   H2O + Diphosphate => 2 Phosphate  (mitochondrion)
   Genes: PPA2 or PPA2 or PPA2 or PPA2

2. Sn-Glycerol-3-Phosphate: (Acceptor) 2-Oxidoreductase
   Ubiquinone-10 [mitochondrion] + Glycerol 3-phosphate [cytosol] => Dihydroxyacetone phosphate [cytosol] + Ubiquinol-10 [mitochondrion]
   Genes: GPD2

3. Complex Ii Reaction for Respiratory Chain
   Flavin adenine dinucleotide reduced + Ubiquinone-10 => Flavin adenine dinucleotide oxidized + Ubiquinol-10  (mitochondrion)
   Genes: (ETFDH and ETFB and ETFA) or (ETFB and ETFA)

4. Glycerophosphate Shuttle for Trasnfer of Reducing Equivalents
   Flavin adenine dinucleotide oxidized + Glycerol 3-phosphate => Flavin adenine dinucleotide reduced + Dihydroxyacetone phosphate  (mitochondrion)

5. ATP synthase (four protons for one ATP)
   ADP + Phosphate => H2O + ATP  (mitochondrion)
   Genes: ((ATP5F1D and ATP5F1A and ATP5F1B and ATP5F1C and ATP5F1E) or (ATP5F1A and ATP5F1D and ATP5F1E and ATP5F1B and ATP5F1C) or (ATP5F1D and ATP5F1C and ATP5F1A and ATP5F1E and ATP5F1B) or (ATP5F1A and ATP5F1D and ATP5F1B and ATP5F1C and ATP5F1E) or (ATP5F1D and ATP5F1A and ATP5F1E and ATP5F1B and ATP5F1C) or (ATP5F1D and ATP5F1A and ATP5F1B and ATP5F1C and ATP5F1E) or (ATP5F1D and ATP5F1A and ATP5F1E and ATP5F1B and ATP5F1C) or (ATP5F1D and ATP5F1A and ATP5F1C and ATP5F1B and ATP5F1E) or (ATP5F1A and ATP5F1C and ATP5F1D and ATP5F1B and ATP5F1E) or (ATP5F1D and ATP5F1A and ATP5F1B and ATP5F1C and ATP5F1E) or (ATP5F1D and ATP5F1E and ATP5F1B and ATP5F1C and ATP5F1A) or (ATP5F1D and ATP5F1B and ATP5F1C and ATP5F1A and ATP5F1E) or (ATP5F1D and ATP5F1C and ATP5F1B and ATP5F1A and ATP5F1E) or (ATP5F1C and ATP5F1D and ATP5F1E and ATP5F1B and ATP5F1A) or (ATP5F1D and ATP5F1A and ATP5F1C and ATP5F1E and ATP5F1B) or (ATP5F1D and ATP5F1A and ATP5F1E and ATP5F1B and ATP5F1C) or (ATP5F1D and ATP5F1C and ATP5F1A and ATP5F1B and ATP5F1E) or (ATP5F1D and ATP5F1B and ATP5F1C and ATP5F1A and ATP5F1E) or (ATP5F1C and ATP5F1D and ATP5F1B and ATP5F1A and ATP5F1E) or (ATP5F1D and ATP5F1E and ATP5F1B and ATP5F1C and ATP5F1A) or (ATP5F1C and ATP5F1D and ATP5F1A and ATP5F1B and ATP5F1E) or (ATP5F1D and ATP5F1C and ATP5F1E and ATP5F1B and ATP5F1A) or (ATP5F1A and ATP5F1C and ATP5F1D and ATP5F1E and ATP5F1B) or (ATP5F1C and ATP5F1D and ATP5F1A and ATP5F1E and ATP5F1B)) and ((ATP5MG and NSF and ATP5PD and ATP5MF and ATP5PF and ATP5MC1 and ATP5ME and ATP5PB) or (ATP5MC3 and NSF and ATP5PB and ATP5PD and ATP5ME and ATP5MG and ATP5MF and ATP5PF) or (NSF and ATP5PB and ATP5PD and ATP5ME and ATP5MG and ATP5MC2 and ATP5MF and ATP5PF) or (ATP5MG and NSF and ATP5PD and ATP5PF and ATP5MF and ATP5MC3 and ATP5ME and ATP5PB) or (NSF and ATP5PB and ATP5PD and ATP5MC1 and ATP5ME and ATP5MG and ATP5MF and ATP5PF) or (ATP5MC3 and NSF and ATP5MF and ATP5PB and ATP5PD and ATP5ME and ATP5MG and ATP5PF) or (ATP5MG and NSF and ATP5PD and ATP5MF and ATP5PF and ATP5PB and ATP5MC3 and ATP5ME) or (ATP5MC3 and ATP5MG and NSF and ATP5PD and ATP5PB and ATP5MF and ATP5PF and ATP5ME) or (ATP5MG and NSF and ATP5PD and ATP5PB and ATP5PF and ATP5MF and ATP5MC3 and ATP5ME) or (NSF and ATP5MF and ATP5PD and ATP5PF and ATP5MC1 and ATP5ME and ATP5PB and ATP5MG) or (ATP5MG and ATP5MC2 and NSF and ATP5PD and ATP5PF and ATP5MF and ATP5ME and ATP5PB) or (ATP5MG and NSF and ATP5PD and ATP5MF and ATP5PB and ATP5PF and ATP5MC3 and ATP5ME) or (ATP5MG and NSF and ATP5MC1 and ATP5MF and ATP5PB and ATP5PD and ATP5PF and ATP5ME) or (ATP5MG and NSF and ATP5PD and ATP5MF and ATP5MC3 and ATP5PF and ATP5ME and ATP5PB) or (NSF and ATP5PD and ATP5ME and ATP5PB and ATP5MG and ATP5MF and ATP5PF and ATP5MC3) or (NSF and ATP5MF and ATP5PB and ATP5PD and ATP5MC1 and ATP5ME and ATP5MG and ATP5PF) or (ATP5MG and NSF and ATP5MC1 and ATP5PD and ATP5MF and ATP5PF and ATP5ME and ATP5PB) or (NSF and ATP5PD and ATP5ME and ATP5PB and ATP5MG and ATP5PF and ATP5MC3 and ATP5MF) or (NSF and ATP5MF and ATP5PD and ATP5ME and ATP5PB and ATP5MG and ATP5MC3 and ATP5PF) or (ATP5MG and ATP5MC2 and NSF and ATP5PD and ATP5MF and ATP5PB and ATP5PF and ATP5ME) or (NSF and ATP5PD and ATP5PF and ATP5ME and ATP5PB and ATP5MG and ATP5MC3 and ATP5MF) or (NSF and ATP5PF and ATP5PB and ATP5PD and ATP5ME and ATP5MG and ATP5MC2 and ATP5MF) or (ATP5MG and ATP5MC2 and NSF and ATP5PD and ATP5MF and ATP5PF and ATP5ME and ATP5PB) or (ATP5MC3 and NSF and ATP5PB and ATP5PD and ATP5ME and ATP5MG and ATP5MF and ATP5PF) or (ATP5MG and NSF and ATP5PD and ATP5PB and ATP5PF and ATP5MF and ATP5MC3 and ATP5ME) or (NSF and ATP5MF and ATP5PB and ATP5PD and ATP5ME and ATP5MG and ATP5MC2 and ATP5PF) or (NSF and ATP5PD and ATP5MC1 and ATP5ME and ATP5PB and ATP5MG and ATP5MF and ATP5PF) or (ATP5MC3 and ATP5MG and NSF and ATP5PD and ATP5MF and ATP5PB and ATP5PF and ATP5ME) or (ATP5MG and NSF and ATP5MC1 and ATP5MF and ATP5PD and ATP5PF and ATP5ME and ATP5PB) or (NSF and ATP5PB and ATP5PF and ATP5PD and ATP5MC1 and ATP5ME and ATP5MG and ATP5MF) or (NSF and ATP5MF and ATP5PB and ATP5PD and ATP5ME and ATP5MC3 and ATP5MG and ATP5PF) or (ATP5MG and ATP5MC2 and NSF and ATP5PD and ATP5MF and ATP5PB and ATP5PF and ATP5ME) or (ATP5MG and NSF and ATP5MC1 and ATP5PB and ATP5PD and ATP5MF and ATP5PF and ATP5ME) or (ATP5MG and NSF and ATP5PD and ATP5MC2 and ATP5PB and ATP5PF and ATP5MF and ATP5ME) or (ATP5MG and NSF and ATP5MC1 and ATP5PD and ATP5MF and ATP5PF and ATP5ME and ATP5PB) or (NSF and ATP5PD and ATP5ME and ATP5MC3 and ATP5PB and ATP5MG and ATP5MF and ATP5PF) or (ATP5MC2 and NSF and ATP5MF and ATP5PB and ATP5PD and ATP5ME and ATP5MG and ATP5PF) or (NSF and ATP5MF and ATP5PB and ATP5PD and ATP5ME and ATP5MG and ATP5MC3 and ATP5PF) or (ATP5MC3 and ATP5MG and NSF and ATP5PD and ATP5MF and ATP5PF and ATP5PB and ATP5ME) or (NSF and ATP5PB and ATP5PD and ATP5PF and ATP5ME and ATP5MG and ATP5MC3 and ATP5MF) or (ATP5MG and NSF and ATP5PD and ATP5PF and ATP5PB and ATP5MF and ATP5MC3 and ATP5ME) or (NSF and ATP5PB and ATP5PF and ATP5PD and ATP5ME and ATP5MC3 and ATP5MG and ATP5MF) or (NSF and ATP5PB and ATP5PD and ATP5ME and ATP5MC3 and ATP5MG and ATP5MF and ATP5PF) or (NSF and ATP5PF and ATP5PD and ATP5MC1 and ATP5ME and ATP5PB and ATP5MG and ATP5MF) or (ATP5MG and NSF and ATP5MC1 and ATP5PD and ATP5PB and ATP5PF and ATP5MF and ATP5ME) or (ATP5MG and NSF and ATP5PD and ATP5PB and ATP5PF and ATP5MF and ATP5MC1 and ATP5ME) or (ATP5MC3 and NSF and ATP5PB and ATP5PD and ATP5ME and ATP5MG and ATP5MF and ATP5PF) or (ATP5MG and NSF and ATP5PD and ATP5MF and ATP5PF and ATP5MC1 and ATP5ME and ATP5PB) or (ATP5MG and NSF and ATP5MC1 and ATP5PD and ATP5MF and ATP5PF and ATP5PB and ATP5ME) or (ATP5MG and NSF and ATP5PD and ATP5MF and ATP5PF and ATP5ME and ATP5MC3 and ATP5PB) or (ATP5MG and ATP5MC2 and NSF and ATP5PD and ATP5PB and ATP5PF and ATP5MF and ATP5ME) or (ATP5MG and ATP5MC2 and NSF and ATP5PD and ATP5PF and ATP5MF and ATP5PB and ATP5ME) or (ATP5MG and NSF and ATP5MC1 and ATP5PF and ATP5PB and ATP5PD and ATP5MF and ATP5ME) or (ATP5MG and NSF and ATP5MC1 and ATP5PD and ATP5PB and ATP5PF and ATP5MF and ATP5ME) or (ATP5MG and NSF and ATP5PD and ATP5MF and ATP5MC2 and ATP5PB and ATP5PF and ATP5ME) or (NSF and ATP5PB and ATP5PD and ATP5ME and ATP5MG and ATP5MF and ATP5PF and ATP5MC3) or (ATP5MG and NSF and ATP5MC1 and ATP5MF and ATP5PB and ATP5PD and ATP5PF and ATP5ME) or (ATP5MG and NSF and ATP5PD and ATP5PB and ATP5PF and ATP5MF and ATP5ME and ATP5MC3) or (ATP5MG and NSF and ATP5PD and ATP5MF and ATP5PF and ATP5PB and ATP5MC1 and ATP5ME) or (NSF and ATP5PB and ATP5PD and ATP5PF and ATP5ME and ATP5MG and ATP5MC2 and ATP5MF) or (ATP5MC3 and NSF and ATP5PB and ATP5PD and ATP5ME and ATP5MG and ATP5PF and ATP5MF) or (NSF and ATP5PD and ATP5ME and ATP5PB and ATP5MG and ATP5MC2 and ATP5MF and ATP5PF) or (ATP5MG and ATP5MC2 and NSF and ATP5PD and ATP5MF and ATP5PB and ATP5PF and ATP5ME) or (ATP5MC2 and NSF and ATP5MF and ATP5PD and ATP5ME and ATP5PB and ATP5MG and ATP5PF) or (ATP5MG and NSF and ATP5PD and ATP5MF and ATP5MC2 and ATP5PB and ATP5PF and ATP5ME) or (ATP5MG and NSF and ATP5PD and ATP5PB and ATP5MF and ATP5PF and ATP5MC1 and ATP5ME) or (ATP5MC3 and ATP5MG and NSF and ATP5PD and ATP5PB and ATP5MF and ATP5PF and ATP5ME) or (NSF and ATP5PF and ATP5PB and ATP5PD and ATP5ME and ATP5MG and ATP5MF and ATP5MC3) or (ATP5MC3 and NSF and ATP5PD and ATP5ME and ATP5PB and ATP5MG and ATP5MF and ATP5PF) or (ATP5MC2 and NSF and ATP5PB and ATP5PD and ATP5ME and ATP5MG and ATP5PF and ATP5MF) or (ATP5MG and NSF and ATP5PD and ATP5MF and ATP5PB and ATP5PF and ATP5MC1 and ATP5ME) or (NSF and ATP5PD and ATP5MC1 and ATP5ME and ATP5PB and ATP5MG and ATP5PF and ATP5MF) or (ATP5MC3 and NSF and ATP5MF and ATP5PB and ATP5PD and ATP5ME and ATP5MG and ATP5PF) or (ATP5MC2 and NSF and ATP5PB and ATP5PD and ATP5ME and ATP5MG and ATP5MF and ATP5PF) or (NSF and ATP5PB and ATP5PD and ATP5ME and ATP5MG and ATP5MF and ATP5PF and ATP5MC3) or (ATP5MG and NSF and ATP5PD and ATP5MF and ATP5PB and ATP5PF and ATP5ME and ATP5MC3) or (ATP5MC3 and NSF and ATP5PF and ATP5PD and ATP5ME and ATP5PB and ATP5MG and ATP5MF) or (ATP5MG and NSF and ATP5PD and ATP5PB and ATP5MF and ATP5PF and ATP5MC1 and ATP5ME) or (ATP5MG and NSF and ATP5PD and ATP5PF and ATP5MF and ATP5MC2 and ATP5PB and ATP5ME) or (ATP5MG and NSF and ATP5MC1 and ATP5PD and ATP5MF and ATP5PF and ATP5ME and ATP5PB) or (NSF and ATP5PB and ATP5PD and ATP5ME and ATP5MG and ATP5MC2 and ATP5MF and ATP5PF) or (NSF and ATP5MF and ATP5PF and ATP5PB and ATP5PD and ATP5MC1 and ATP5ME and ATP5MG) or (NSF and ATP5PF and ATP5PD and ATP5ME and ATP5PB and ATP5MG and ATP5MF and ATP5MC3) or (ATP5MC3 and NSF and ATP5MF and ATP5PB and ATP5PD and ATP5ME and ATP5MG and ATP5PF) or (ATP5MG and ATP5MC2 and NSF and ATP5PD and ATP5PF and ATP5MF and ATP5ME and ATP5PB) or (NSF and ATP5MF and ATP5PD and ATP5ME and ATP5PB and ATP5MG and ATP5PF and ATP5MC3) or (ATP5MG and NSF and ATP5PD and ATP5MF and ATP5PB and ATP5PF and ATP5MC3 and ATP5ME) or (ATP5MG and NSF and ATP5PD and ATP5MF and ATP5PB and ATP5PF and ATP5MC1 and ATP5ME) or (ATP5MG and ATP5MC2 and NSF and ATP5PD and ATP5PB and ATP5MF and ATP5PF and ATP5ME) or (ATP5MC3 and ATP5MG and NSF and ATP5PD and ATP5MF and ATP5PB and ATP5PF and ATP5ME) or (ATP5MG and NSF and ATP5PD and ATP5PF and ATP5MF and ATP5ME and ATP5MC3 and ATP5PB) or (ATP5MC2 and NSF and ATP5PD and ATP5PF and ATP5ME and ATP5PB and ATP5MG and ATP5MF) or (ATP5MC2 and NSF and ATP5MF and ATP5PB and ATP5PF and ATP5PD and ATP5ME and ATP5MG) or (ATP5MC3 and NSF and ATP5PD and ATP5ME and ATP5PB and ATP5MG and ATP5PF and ATP5MF) or (NSF and ATP5PF and ATP5PB and ATP5PD and ATP5ME and ATP5MC3 and ATP5MG and ATP5MF) or (NSF and ATP5PF and ATP5PD and ATP5ME and ATP5MC3 and ATP5PB and ATP5MG and ATP5MF) or (ATP5MG and NSF and ATP5PD and ATP5MF and ATP5MC3 and ATP5PF and ATP5ME and ATP5PB) or (ATP5MG and NSF and ATP5MC1 and ATP5PF and ATP5PD and ATP5MF and ATP5ME and ATP5PB) or (ATP5MG and NSF and ATP5PD and ATP5PB and ATP5MF and ATP5MC1 and ATP5PF and ATP5ME) or (ATP5MG and NSF and ATP5PD and ATP5PF and ATP5MF and ATP5ME and ATP5MC3 and ATP5PB) or (ATP5MC3 and ATP5MG and NSF and ATP5PD and ATP5MF and ATP5PB and ATP5PF and ATP5ME) or (ATP5MG and NSF and ATP5MC1 and ATP5PB and ATP5PD and ATP5MF and ATP5PF and ATP5ME) or (ATP5MG and NSF and ATP5PD and ATP5MF and ATP5PB and ATP5MC1 and ATP5PF and ATP5ME) or (NSF and ATP5MF and ATP5PD and ATP5ME and ATP5PB and ATP5MG and ATP5PF and ATP5MC3) or (NSF and ATP5PB and ATP5PD and ATP5ME and ATP5MG and ATP5MC3 and ATP5MF and ATP5PF) or (ATP5MG and ATP5MC2 and NSF and ATP5PD and ATP5MF and ATP5PF and ATP5ME and ATP5PB) or (ATP5MG and NSF and ATP5PD and ATP5PB and ATP5PF and ATP5MF and ATP5ME and ATP5MC3) or (ATP5MC3 and NSF and ATP5MF and ATP5PF and ATP5PD and ATP5ME and ATP5PB and ATP5MG) or (NSF and ATP5PB and ATP5PF and ATP5PD and ATP5ME and ATP5MG and ATP5MC3 and ATP5MF) or (ATP5MG and NSF and ATP5PD and ATP5MF and ATP5PF and ATP5MC3 and ATP5ME and ATP5PB) or (ATP5MC3 and ATP5MG and NSF and ATP5PD and ATP5PB and ATP5MF and ATP5PF and ATP5ME) or (ATP5MG and NSF and ATP5MC1 and ATP5PD and ATP5PF and ATP5MF and ATP5ME and ATP5PB) or (NSF and ATP5MF and ATP5PB and ATP5PD and ATP5ME and ATP5MG and ATP5MC3 and ATP5PF) or (ATP5MG and NSF and ATP5PD and ATP5PB and ATP5MF and ATP5MC3 and ATP5PF and ATP5ME) or (ATP5MG and NSF and ATP5PD and ATP5MF and ATP5PF and ATP5MC3 and ATP5ME and ATP5PB) or (ATP5MG and NSF and ATP5MC1 and ATP5PF and ATP5MF and ATP5PD and ATP5ME and ATP5PB) or (ATP5MC2 and NSF and ATP5PB and ATP5PD and ATP5ME and ATP5MG and ATP5MF and ATP5PF) or (ATP5MG and ATP5MC2 and NSF and ATP5PD and ATP5MF and ATP5PB and ATP5PF and ATP5ME) or (NSF and ATP5PB and ATP5PD and ATP5ME and ATP5MG and ATP5MC2 and ATP5MF and ATP5PF) or (NSF and ATP5PB and ATP5PD and ATP5ME and ATP5MC3 and ATP5MG and ATP5PF and ATP5MF) or (ATP5MG and NSF and ATP5PD and ATP5MF and ATP5PF and ATP5MC1 and ATP5ME and ATP5PB) or (ATP5MG and NSF and ATP5PD and ATP5MF and ATP5PF and ATP5ME and ATP5MC3 and ATP5PB) or (ATP5MG and NSF and ATP5PD and ATP5MF and ATP5MC2 and ATP5PB and ATP5PF and ATP5ME) or (NSF and ATP5PB and ATP5PD and ATP5ME and ATP5MC3 and ATP5MG and ATP5MF and ATP5PF) or (ATP5MG and NSF and ATP5PD and ATP5PB and ATP5PF and ATP5MF and ATP5ME and ATP5MC3) or (ATP5MG and NSF and ATP5MC1 and ATP5PD and ATP5MF and ATP5PB and ATP5PF and ATP5ME) or (ATP5MG and NSF and ATP5PD and ATP5MF and ATP5PF and ATP5ME and ATP5MC3 and ATP5PB) or (ATP5MG and NSF and ATP5PD and ATP5MF and ATP5PB and ATP5MC2 and ATP5PF and ATP5ME) or (NSF and ATP5PD and ATP5MC1 and ATP5ME and ATP5PB and ATP5MG and ATP5MF and ATP5PF) or (ATP5MG and ATP5MC2 and NSF and ATP5PD and ATP5PB and ATP5MF and ATP5PF and ATP5ME) or (ATP5MC3 and NSF and ATP5PB and ATP5PD and ATP5PF and ATP5ME and ATP5MG and ATP5MF) or (NSF and ATP5MF and ATP5PB and ATP5PD and ATP5ME and ATP5MC3 and ATP5MG and ATP5PF) or (NSF and ATP5PD and ATP5MC1 and ATP5ME and ATP5PB and ATP5MG and ATP5MF and ATP5PF) or (NSF and ATP5MF and ATP5PB and ATP5PD and ATP5MC1 and ATP5ME and ATP5MG and ATP5PF) or (ATP5MG and NSF and ATP5MC1 and ATP5PD and ATP5MF and ATP5PB and ATP5PF and ATP5ME) or (ATP5MG and NSF and ATP5MC1 and ATP5PD and ATP5PB and ATP5PF and ATP5MF and ATP5ME) or (ATP5MC3 and NSF and ATP5MF and ATP5PF and ATP5PB and ATP5PD and ATP5ME and ATP5MG) or (ATP5MG and NSF and ATP5PD and ATP5MF and ATP5PF and ATP5ME and ATP5MC3 and ATP5PB) or (ATP5MG and NSF and ATP5MC1 and ATP5PD and ATP5PB and ATP5MF and ATP5PF and ATP5ME) or (ATP5MG and NSF and ATP5PD and ATP5PB and ATP5MF and ATP5PF and ATP5MC1 and ATP5ME) or (ATP5MC3 and ATP5MG and NSF and ATP5PD and ATP5MF and ATP5PB and ATP5PF and ATP5ME) or (ATP5MG and NSF and ATP5PD and ATP5PB and ATP5MF and ATP5PF and ATP5ME and ATP5MC3) or (NSF and ATP5PB and ATP5PF and ATP5PD and ATP5ME and ATP5MG and ATP5MC2 and ATP5MF) or (ATP5MC3 and NSF and ATP5PB and ATP5PD and ATP5PF and ATP5ME and ATP5MG and ATP5MF) or (ATP5MC2 and NSF and ATP5MF and ATP5PF and ATP5PB and ATP5PD and ATP5ME and ATP5MG) or (ATP5MG and ATP5MC2 and NSF and ATP5PD and ATP5PF and ATP5MF and ATP5ME and ATP5PB) or (NSF and ATP5MF and ATP5PB and ATP5PD and ATP5ME and ATP5MC3 and ATP5MG and ATP5PF) or (ATP5MG and NSF and ATP5PD and ATP5PB and ATP5MF and ATP5PF and ATP5MC1 and ATP5ME) or (ATP5MC2 and NSF and ATP5PB and ATP5PD and ATP5ME and ATP5MG and ATP5PF and ATP5MF) or (ATP5MG and NSF and ATP5PD and ATP5MF and ATP5PB and ATP5PF and ATP5MC1 and ATP5ME) or (ATP5MG and NSF and ATP5MC1 and ATP5PD and ATP5MF and ATP5PB and ATP5PF and ATP5ME) or (ATP5MG and NSF and ATP5PD and ATP5MF and ATP5MC2 and ATP5PF and ATP5ME and ATP5PB) or (ATP5MC3 and NSF and ATP5PB and ATP5PD and ATP5ME and ATP5MG and ATP5PF and ATP5MF) or (ATP5MG and NSF and ATP5PD and ATP5MF and ATP5MC2 and ATP5PF and ATP5ME and ATP5PB) or (NSF and ATP5PB and ATP5PD and ATP5MC1 and ATP5ME and ATP5MG and ATP5MF and ATP5PF) or (ATP5MG and NSF and ATP5PD and ATP5MF and ATP5PB and ATP5PF and ATP5ME and ATP5MC3) or (ATP5MG and NSF and ATP5PD and ATP5MF and ATP5MC2 and ATP5PB and ATP5PF and ATP5ME) or (NSF and ATP5PD and ATP5PF and ATP5ME and ATP5PB and ATP5MG and ATP5MC2 and ATP5MF) or (ATP5MG and ATP5MC2 and NSF and ATP5PD and ATP5PB and ATP5PF and ATP5MF and ATP5ME) or (ATP5MG and NSF and ATP5PD and ATP5PB and ATP5PF and ATP5MF and ATP5ME and ATP5MC3) or (ATP5MG and NSF and ATP5PD and ATP5MF and ATP5MC3 and ATP5PF and ATP5ME and ATP5PB) or (ATP5MG and ATP5MC2 and NSF and ATP5PD and ATP5PF and ATP5PB and ATP5MF and ATP5ME) or (NSF and ATP5PB and ATP5PD and ATP5ME and ATP5MG and ATP5PF and ATP5MC3 and ATP5MF) or (ATP5MG and NSF and ATP5PD and ATP5PF and ATP5MF and ATP5PB and ATP5ME and ATP5MC3) or (NSF and ATP5PD and ATP5ME and ATP5PB and ATP5MG and ATP5MC3 and ATP5MF and ATP5PF) or (NSF and ATP5PD and ATP5MC1 and ATP5ME and ATP5PB and ATP5MG and ATP5PF and ATP5MF) or (ATP5MG and NSF and ATP5PD and ATP5PB and ATP5PF and ATP5MF and ATP5ME and ATP5MC3) or (ATP5MG and NSF and ATP5PD and ATP5PB and ATP5MC2 and ATP5PF and ATP5MF and ATP5ME) or (ATP5MC3 and NSF and ATP5PD and ATP5ME and ATP5PB and ATP5MG and ATP5MF and ATP5PF) or (ATP5MG and NSF and ATP5MC1 and ATP5PB and ATP5PD and ATP5PF and ATP5MF and ATP5ME) or (ATP5MC2 and NSF and ATP5PF and ATP5PB and ATP5PD and ATP5ME and ATP5MG and ATP5MF) or (ATP5MG and NSF and ATP5PD and ATP5PF and ATP5MF and ATP5MC3 and ATP5ME and ATP5PB) or (NSF and ATP5PB and ATP5PD and ATP5MC1 and ATP5ME and ATP5MG and ATP5PF and ATP5MF) or (ATP5MC3 and NSF and ATP5MF and ATP5PB and ATP5PF and ATP5PD and ATP5ME and ATP5MG) or (ATP5MG and NSF and ATP5PD and ATP5PB and ATP5PF and ATP5MF and ATP5MC3 and ATP5ME) or (ATP5MG and NSF and ATP5MC1 and ATP5PD and ATP5MF and ATP5PF and ATP5ME and ATP5PB) or (NSF and ATP5MF and ATP5PB and ATP5PD and ATP5ME and ATP5MG and ATP5MC2 and ATP5PF) or (ATP5MG and NSF and ATP5PD and ATP5PB and ATP5MF and ATP5MC2 and ATP5PF and ATP5ME) or (ATP5MG and NSF and ATP5PD and ATP5MF and ATP5PB and ATP5PF and ATP5MC1 and ATP5ME) or (ATP5MG and ATP5MC2 and NSF and ATP5PD and ATP5MF and ATP5PF and ATP5ME and ATP5PB) or (ATP5MG and NSF and ATP5MC1 and ATP5MF and ATP5PD and ATP5PF and ATP5ME and ATP5PB) or (NSF and ATP5PF and ATP5PD and ATP5ME and ATP5PB and ATP5MG and ATP5MC2 and ATP5MF) or (ATP5MG and NSF and ATP5PD and ATP5MF and ATP5MC2 and ATP5PB and ATP5PF and ATP5ME) or (ATP5MC3 and ATP5MG and NSF and ATP5PD and ATP5PB and ATP5PF and ATP5MF and ATP5ME) or (ATP5MG and NSF and ATP5MC1 and ATP5PB and ATP5PF and ATP5PD and ATP5MF and ATP5ME) or (ATP5MG and NSF and ATP5PD and ATP5MF and ATP5MC1 and ATP5PF and ATP5ME and ATP5PB) or (ATP5MC3 and ATP5MG and NSF and ATP5PD and ATP5MF and ATP5PF and ATP5ME and ATP5PB) or (NSF and ATP5PB and ATP5PD and ATP5ME and ATP5MG and ATP5MC2 and ATP5MF and ATP5PF) or (ATP5MC3 and ATP5MG and NSF and ATP5PD and ATP5PF and ATP5MF and ATP5ME and ATP5PB) or (ATP5MG and NSF and ATP5PD and ATP5MF and ATP5MC3 and ATP5PF and ATP5ME and ATP5PB) or (ATP5MG and NSF and ATP5PD and ATP5PB and ATP5MF and ATP5MC3 and ATP5PF and ATP5ME) or (ATP5MG and NSF and ATP5PD and ATP5PF and ATP5MF and ATP5ME and ATP5MC3 and ATP5PB) or (ATP5MG and NSF and ATP5PD and ATP5MF and ATP5PB and ATP5PF and ATP5ME and ATP5MC3) or (NSF and ATP5PB and ATP5PD and ATP5ME and ATP5MG and ATP5MF and ATP5PF and ATP5MC3) or (NSF and ATP5MF and ATP5PB and ATP5PD and ATP5PF and ATP5ME and ATP5MG and ATP5MC2) or (ATP5MG and NSF and ATP5MC1 and ATP5PD and ATP5MF and ATP5PF and ATP5ME and ATP5PB) or (NSF and ATP5PB and ATP5PD and ATP5PF and ATP5MC1 and ATP5ME and ATP5MG and ATP5MF) or (ATP5MG and NSF and ATP5MC1 and ATP5PD and ATP5PB and ATP5MF and ATP5PF and ATP5ME) or (ATP5MG and NSF and ATP5PD and ATP5MF and ATP5PF and ATP5MC2 and ATP5ME and ATP5PB) or (ATP5MG and NSF and ATP5MC1 and ATP5PD and ATP5PB and ATP5MF and ATP5PF and ATP5ME) or (NSF and ATP5PB and ATP5PD and ATP5PF and ATP5ME and ATP5MC3 and ATP5MG and ATP5MF) or (NSF and ATP5PD and ATP5ME and ATP5MC3 and ATP5PB and ATP5MG and ATP5MF and ATP5PF) or (ATP5MG and NSF and ATP5MC1 and ATP5PD and ATP5MF and ATP5PF and ATP5ME and ATP5PB) or (NSF and ATP5PB and ATP5PF and ATP5PD and ATP5ME and ATP5MG and ATP5MF and ATP5MC3) or (ATP5MG and NSF and ATP5PD and ATP5MC2 and ATP5PB and ATP5MF and ATP5PF and ATP5ME) or (NSF and ATP5PD and ATP5ME and ATP5MC3 and ATP5PB and ATP5MG and ATP5PF and ATP5MF) or (ATP5MG and NSF and ATP5PD and ATP5MF and ATP5PB and ATP5MC3 and ATP5PF and ATP5ME) or (ATP5MC3 and ATP5MG and NSF and ATP5PD and ATP5MF and ATP5PB and ATP5PF and ATP5ME) or (ATP5MG and NSF and ATP5PD and ATP5PB and ATP5MF and ATP5MC3 and ATP5PF and ATP5ME) or (ATP5MC2 and NSF and ATP5MF and ATP5PD and ATP5PF and ATP5ME and ATP5PB and ATP5MG) or (ATP5MG and NSF and ATP5PD and ATP5MF and ATP5PB and ATP5MC3 and ATP5PF and ATP5ME) or (NSF and ATP5PB and ATP5PD and ATP5ME and ATP5MC3 and ATP5MG and ATP5MF and ATP5PF) or (ATP5MC3 and ATP5MG and NSF and ATP5PD and ATP5MF and ATP5PB and ATP5PF and ATP5ME) or (ATP5MG and NSF and ATP5PD and ATP5MF and ATP5PF and ATP5MC1 and ATP5ME and ATP5PB) or (ATP5MG and NSF and ATP5PD and ATP5MF and ATP5PB and ATP5PF and ATP5MC1 and ATP5ME) or (NSF and ATP5PB and ATP5PD and ATP5MC1 and ATP5ME and ATP5MG and ATP5PF and ATP5MF) or (ATP5MG and NSF and ATP5PD and ATP5MF and ATP5PB and ATP5PF and ATP5MC1 and ATP5ME) or (ATP5MG and ATP5MC2 and NSF and ATP5PD and ATP5MF and ATP5PF and ATP5ME and ATP5PB) or (ATP5MG and NSF and ATP5PD and ATP5MF and ATP5MC3 and ATP5PF and ATP5ME and ATP5PB) or (ATP5MG and NSF and ATP5PD and ATP5MF and ATP5PB and ATP5MC2 and ATP5PF and ATP5ME) or (ATP5MG and NSF and ATP5PD and ATP5MF and ATP5MC2 and ATP5PF and ATP5ME and ATP5PB) or (ATP5MG and NSF and ATP5PD and ATP5PB and ATP5PF and ATP5MF and ATP5MC3 and ATP5ME) or (ATP5MG and ATP5MC2 and NSF and ATP5PD and ATP5PB and ATP5PF and ATP5MF and ATP5ME) or (ATP5MC3 and ATP5MG and NSF and ATP5PD and ATP5MF and ATP5PB and ATP5PF and ATP5ME) or (ATP5MC3 and NSF and ATP5PF and ATP5PB and ATP5PD and ATP5ME and ATP5MG and ATP5MF) or (NSF and ATP5PD and ATP5ME and ATP5MC3 and ATP5PB and ATP5MG and ATP5MF and ATP5PF) or (ATP5MC2 and NSF and ATP5PB and ATP5PF and ATP5PD and ATP5ME and ATP5MG and ATP5MF) or (ATP5MG and NSF and ATP5MC1 and ATP5MF and ATP5PD and ATP5PF and ATP5ME and ATP5PB) or (ATP5MC3 and NSF and ATP5MF and ATP5PB and ATP5PD and ATP5ME and ATP5MG and ATP5PF) or (NSF and ATP5MF and ATP5PB and ATP5PD and ATP5ME and ATP5MG and ATP5MC2 and ATP5PF) or (ATP5MG and NSF and ATP5MC1 and ATP5MF and ATP5PB and ATP5PD and ATP5PF and ATP5ME) or (ATP5MG and NSF and ATP5MC1 and ATP5MF and ATP5PB and ATP5PD and ATP5PF and ATP5ME) or (ATP5MG and NSF and ATP5MC1 and ATP5PD and ATP5MF and ATP5PB and ATP5PF and ATP5ME) or (ATP5MC3 and NSF and ATP5MF and ATP5PD and ATP5ME and ATP5PB and ATP5MG and ATP5PF) or (ATP5MC2 and NSF and ATP5PB and ATP5PF and ATP5PD and ATP5ME and ATP5MG and ATP5MF) or (ATP5MC3 and NSF and ATP5PB and ATP5PD and ATP5ME and ATP5MG and ATP5MF and ATP5PF) or (NSF and ATP5PD and ATP5MC1 and ATP5ME and ATP5PB and ATP5MG and ATP5MF and ATP5PF) or (ATP5MG and NSF and ATP5MC1 and ATP5PB and ATP5PD and ATP5MF and ATP5PF and ATP5ME) or (NSF and ATP5PB and ATP5PD and ATP5ME and ATP5MG and ATP5MC2 and ATP5PF and ATP5MF) or (NSF and ATP5PD and ATP5ME and ATP5MC3 and ATP5PB and ATP5MG and ATP5PF and ATP5MF) or (ATP5MC2 and NSF and ATP5PB and ATP5PD and ATP5ME and ATP5MG and ATP5MF and ATP5PF) or (NSF and ATP5MF and ATP5PF and ATP5PB and ATP5PD and ATP5ME and ATP5MG and ATP5MC2) or (NSF and ATP5PB and ATP5PD and ATP5MC1 and ATP5ME and ATP5MG and ATP5MF and ATP5PF) or (NSF and ATP5PB and ATP5PD and ATP5ME and ATP5MG and ATP5MF and ATP5PF and ATP5MC3) or (NSF and ATP5PF and ATP5PD and ATP5MC1 and ATP5ME and ATP5PB and ATP5MG and ATP5MF) or (ATP5MG and NSF and ATP5MC1 and ATP5PD and ATP5PF and ATP5MF and ATP5ME and ATP5PB) or (ATP5MG and NSF and ATP5PD and ATP5MF and ATP5PB and ATP5MC3 and ATP5PF and ATP5ME) or (ATP5MG and NSF and ATP5MC1 and ATP5PD and ATP5PF and ATP5PB and ATP5MF and ATP5ME) or (ATP5MG and NSF and ATP5PD and ATP5MF and ATP5PB and ATP5MC2 and ATP5PF and ATP5ME) or (ATP5MC2 and NSF and ATP5PB and ATP5PD and ATP5PF and ATP5ME and ATP5MG and ATP5MF) or (ATP5MG and NSF and ATP5MC1 and ATP5MF and ATP5PD and ATP5PF and ATP5ME and ATP5PB) or (ATP5MC3 and ATP5MG and NSF and ATP5PD and ATP5PB and ATP5PF and ATP5MF and ATP5ME) or (ATP5MG and NSF and ATP5PD and ATP5PB and ATP5PF and ATP5MF and ATP5MC1 and ATP5ME) or (ATP5MC3 and ATP5MG and NSF and ATP5PD and ATP5PB and ATP5MF and ATP5PF and ATP5ME) or (ATP5MC2 and NSF and ATP5PD and ATP5ME and ATP5PB and ATP5MG and ATP5MF and ATP5PF) or (ATP5MG and NSF and ATP5PD and ATP5PF and ATP5MF and ATP5MC1 and ATP5ME and ATP5PB) or (NSF and ATP5PD and ATP5ME and ATP5PB and ATP5MG and ATP5MF and ATP5PF and ATP5MC3) or (ATP5MG and NSF and ATP5PD and ATP5MF and ATP5PF and ATP5ME and ATP5MC3 and ATP5PB) or (ATP5MG and ATP5MC2 and NSF and ATP5PD and ATP5MF and ATP5PB and ATP5PF and ATP5ME) or (ATP5MC3 and ATP5MG and NSF and ATP5PD and ATP5MF and ATP5PF and ATP5ME and ATP5PB) or (NSF and ATP5PB and ATP5PD and ATP5PF and ATP5MC1 and ATP5ME and ATP5MG and ATP5MF) or (ATP5MG and NSF and ATP5PD and ATP5PB and ATP5MF and ATP5PF and ATP5MC3 and ATP5ME) or (ATP5MG and NSF and ATP5MC1 and ATP5PD and ATP5PB and ATP5MF and ATP5PF and ATP5ME) or (ATP5MG and ATP5MC2 and NSF and ATP5PD and ATP5MF and ATP5PB and ATP5PF and ATP5ME) or (ATP5MG and NSF and ATP5PD and ATP5MF and ATP5PB and ATP5MC2 and ATP5PF and ATP5ME) or (NSF and ATP5MF and ATP5PB and ATP5PF and ATP5PD and ATP5MC1 and ATP5ME and ATP5MG) or (ATP5MG and NSF and ATP5MC1 and ATP5PB and ATP5PD and ATP5PF and ATP5MF and ATP5ME) or (ATP5MG and NSF and ATP5PD and ATP5PB and ATP5MF and ATP5PF and ATP5ME and ATP5MC3) or (ATP5MC3 and ATP5MG and NSF and ATP5PD and ATP5PB and ATP5MF and ATP5PF and ATP5ME) or (ATP5MG and NSF and ATP5PD and ATP5MC2 and ATP5PF and ATP5MF and ATP5ME and ATP5PB) or (ATP5MG and NSF and ATP5MC1 and ATP5MF and ATP5PB and ATP5PD and ATP5PF and ATP5ME) or (ATP5MG and NSF and ATP5MC1 and ATP5MF and ATP5PB and ATP5PD and ATP5PF and ATP5ME) or (ATP5MG and NSF and ATP5PD and ATP5MF and ATP5MC2 and ATP5PF and ATP5ME and ATP5PB) or (ATP5MG and NSF and ATP5PD and ATP5MF and ATP5PB and ATP5PF and ATP5ME and ATP5MC3) or (ATP5MC3 and ATP5MG and NSF and ATP5PD and ATP5MF and ATP5PF and ATP5ME and ATP5PB) or (ATP5MC2 and NSF and ATP5PB and ATP5PD and ATP5ME and ATP5MG and ATP5PF and ATP5MF) or (NSF and ATP5MF and ATP5PB and ATP5PD and ATP5PF and ATP5MC1 and ATP5ME and ATP5MG) or (NSF and ATP5MF and ATP5PD and ATP5PF and ATP5ME and ATP5PB and ATP5MG and ATP5MC3) or (ATP5MG and NSF and ATP5PD and ATP5MF and ATP5PB and ATP5PF and ATP5ME and ATP5MC3) or (ATP5MG and NSF and ATP5PD and ATP5PB and ATP5MF and ATP5MC2 and ATP5PF and ATP5ME) or (ATP5MG and NSF and ATP5PD and ATP5MF and ATP5PF and ATP5MC1 and ATP5ME and ATP5PB) or (ATP5MG and NSF and ATP5PD and ATP5MF and ATP5PB and ATP5MC3 and ATP5PF and ATP5ME) or (ATP5MC3 and ATP5MG and NSF and ATP5PD and ATP5PF and ATP5MF and ATP5ME and ATP5PB) or (ATP5MC3 and ATP5MG and NSF and ATP5PD and ATP5MF and ATP5PB and ATP5PF and ATP5ME) or (ATP5MG and ATP5MC2 and NSF and ATP5PD and ATP5MF and ATP5PF and ATP5ME and ATP5PB) or (ATP5MC3 and NSF and ATP5PB and ATP5PD and ATP5PF and ATP5ME and ATP5MG and ATP5MF) or (ATP5MC3 and NSF and ATP5PB and ATP5PD and ATP5ME and ATP5MG and ATP5MF and ATP5PF) or (NSF and ATP5MF and ATP5PB and ATP5PD and ATP5ME and ATP5MG and ATP5MC2 and ATP5PF) or (NSF and ATP5PB and ATP5PD and ATP5PF and ATP5ME and ATP5MC3 and ATP5MG and ATP5MF) or (ATP5MG and NSF and ATP5PD and ATP5MF and ATP5PB and ATP5PF and ATP5ME and ATP5MC3) or (ATP5MG and ATP5MC2 and NSF and ATP5PD and ATP5MF and ATP5PF and ATP5ME and ATP5PB) or (ATP5MG and NSF and ATP5PD and ATP5PB and ATP5MF and ATP5PF and ATP5ME and ATP5MC3) or (NSF and ATP5MF and ATP5PB and ATP5PD and ATP5PF and ATP5MC1 and ATP5ME and ATP5MG) or (ATP5MC2 and NSF and ATP5PB and ATP5PD and ATP5PF and ATP5ME and ATP5MG and ATP5MF) or (ATP5MG and NSF and ATP5PD and ATP5MC2 and ATP5PF and ATP5MF and ATP5ME and ATP5PB) or (ATP5MG and NSF and ATP5MC1 and ATP5PD and ATP5PB and ATP5MF and ATP5PF and ATP5ME) or (ATP5MG and ATP5MC2 and NSF and ATP5PD and ATP5PB and ATP5MF and ATP5PF and ATP5ME) or (NSF and ATP5MF and ATP5PB and ATP5PD and ATP5ME and ATP5MG and ATP5MC2 and ATP5PF) or (ATP5MC3 and NSF and ATP5PF and ATP5PD and ATP5ME and ATP5PB and ATP5MG and ATP5MF) or (ATP5MG and NSF and ATP5MC1 and ATP5PB and ATP5PD and ATP5PF and ATP5MF and ATP5ME) or (ATP5MG and NSF and ATP5MC1 and ATP5PD and ATP5MF and ATP5PB and ATP5PF and ATP5ME) or (ATP5MG and NSF and ATP5MC1 and ATP5PB and ATP5MF and ATP5PD and ATP5PF and ATP5ME) or (ATP5MG and NSF and ATP5PD and ATP5PB and ATP5PF and ATP5MF and ATP5MC1 and ATP5ME) or (ATP5MG and NSF and ATP5PD and ATP5MF and ATP5PB and ATP5PF and ATP5ME and ATP5MC3) or (ATP5MC2 and NSF and ATP5MF and ATP5PB and ATP5PD and ATP5PF and ATP5ME and ATP5MG) or (NSF and ATP5PF and ATP5PD and ATP5ME and ATP5PB and ATP5MG and ATP5MC2 and ATP5MF) or (ATP5MG and NSF and ATP5MC1 and ATP5MF and ATP5PD and ATP5PF and ATP5ME and ATP5PB) or (ATP5MG and NSF and ATP5PD and ATP5PB and ATP5MC2 and ATP5MF and ATP5PF and ATP5ME) or (ATP5MC3 and ATP5MG and NSF and ATP5PD and ATP5MF and ATP5PB and ATP5PF and ATP5ME) or (NSF and ATP5PD and ATP5ME and ATP5PB and ATP5MG and ATP5MF and ATP5MC3 and ATP5PF) or (ATP5MG and ATP5MC2 and NSF and ATP5PD and ATP5MF and ATP5PF and ATP5ME and ATP5PB) or (ATP5MC2 and NSF and ATP5PB and ATP5PD and ATP5ME and ATP5MG and ATP5MF and ATP5PF) or (NSF and ATP5MF and ATP5PB and ATP5PD and ATP5PF and ATP5ME and ATP5MG and ATP5MC3) or (ATP5MG and NSF and ATP5PD and ATP5PB and ATP5MF and ATP5MC3 and ATP5PF and ATP5ME) or (ATP5MC2 and NSF and ATP5PB and ATP5PD and ATP5ME and ATP5MG and ATP5MF and ATP5PF) or (NSF and ATP5PF and ATP5PD and ATP5ME and ATP5MC3 and ATP5PB and ATP5MG and ATP5MF) or (ATP5MC2 and NSF and ATP5MF and ATP5PF and ATP5PD and ATP5ME and ATP5PB and ATP5MG) or (NSF and ATP5PB and ATP5PD and ATP5ME and ATP5MG and ATP5MC2 and ATP5PF and ATP5MF) or (ATP5MG and NSF and ATP5MC1 and ATP5PD and ATP5PF and ATP5MF and ATP5ME and ATP5PB) or (ATP5MC2 and NSF and ATP5PD and ATP5ME and ATP5PB and ATP5MG and ATP5MF and ATP5PF) or (NSF and ATP5PB and ATP5PD and ATP5PF and ATP5ME and ATP5MG and ATP5MC3 and ATP5MF) or (NSF and ATP5MF and ATP5PB and ATP5PF and ATP5PD and ATP5ME and ATP5MG and ATP5MC2) or (NSF and ATP5MF and ATP5PD and ATP5PF and ATP5ME and ATP5PB and ATP5MG and ATP5MC2) or (NSF and ATP5PD and ATP5PF and ATP5MC1 and ATP5ME and ATP5PB and ATP5MG and ATP5MF) or (ATP5MC3 and ATP5MG and NSF and ATP5PD and ATP5MF and ATP5PB and ATP5PF and ATP5ME) or (ATP5MG and NSF and ATP5MC1 and ATP5PD and ATP5PF and ATP5MF and ATP5ME and ATP5PB) or (ATP5MG and NSF and ATP5MC1 and ATP5MF and ATP5PD and ATP5PF and